cleanWorkspace (franciscozorrilla/Chalmers-iGEM2018): Terpenoid backbone biosynthesis
Organism: an organism or community that the file does not name
16 reactions and 13 genes.

1. HMR_6901, EC 2.5.1.91
   farnesyl-PP + 7 isopentenyl-pPP -> all-trans-decaprenyl-diphosphate + 7 PPi  (system)
   Genes: PDSS1 or PDSS2

2. HMR_6903, EC 2.5.1.39
   4-hydroxybenzoate + all-trans-decaprenyl-diphosphate -> 3-decaprenyl-4-hydroxybenzoate + PPi  (system)
   Genes: COQ2

3. HMR_6904, EC 1.14.13.-
   3-decaprenyl-4-hydroxybenzoate + H+ + NADPH + oxygen -> 3,4-dihydroxy-5-all-trans-decaprenylbenzoate + H2O + NADP+  (system)
   Genes: COQ6

4. HMR_6905, EC 2.1.1.114
   3,4-dihydroxy-5-all-trans-decaprenylbenzoate + SAM -> 3-methoxy-4-hydroxy-5-all-trans-decaprenylbenzoate + SAH  (system)
   Genes: COQ3

5. HMR_6906, EC 4.1.1.-
   3-methoxy-4-hydroxy-5-all-trans-decaprenylbenzoate -> 2-methoxy-6-(all-trans-decaprenyl)phenol + CO2  (system)

6. HMR 6907, EC 1.14.13.-
   2-methoxy-6-(all-trans-decaprenyl)phenol + 3 H+ + NADPH + oxygen -> 2-methoxy-6-all trans-decaprenyl-2-methoxy-1,4-benzoquinol + H2O + NADP+  (system)
   Genes: COQ6

7. 2-Methoxy-6-Polyprenyl-1, 4-Benzoquinol Methylase, EC 2.1.1.201
   2-methoxy-6-all trans-decaprenyl-2-methoxy-1,4-benzoquinol + SAM -> 6-methoxy-3-methyl-2-all-trans-decaprenyl-1,4-benzoquinol + SAH  (system)
   Genes: COQ5

8. HMR 6909, EC 1.14.-.-
   6-methoxy-3-methyl-2-all-trans-decaprenyl-1,4-benzoquinol + H+ + NADPH + oxygen -> 3-demethylubiquinol-10 + H2O + NADP+  (system)
   Genes: COQ7

9. 3-Demethylubiquinol 3-O-Methyltransferase, EC 2.1.1.64
   3-demethylubiquinol-10 + SAM -> 2 H+ + SAH + ubiquinol  (system)
   Genes: COQ3

10. HMR_9722, EC 1.6.5.2
   H+ + NADH + phylloquinone -> NAD+ + phylloquinol  (system)
   Genes: NQO1

11. HMR_7165
   cysteine -> [protein]-L-cysteine + H2O  (system)

12. HMR_7166, EC 2.5.1.58
   [protein]-L-cysteine + farnesyl-PP -> PPi + S-farnesyl-protein  (system)
   Genes: CHURC1-FNTB or FNTA or FNTB

13. HMR_7167, EC 3.4.22.-
   H2O + S-farnesyl-protein -> [protein C terminal]-S-farnesyl-L-cysteine  (system)

14. HMR_7168, EC 2.1.1.100
   [protein C terminal]-S-farnesyl-L-cysteine + SAM -> [protein C terminal]-S-farnesyl-L-cysteine-methyl ester + SAH  (system)
   Genes: ICMT

15. HMR_7169
   [protein C terminal]-S-farnesyl-L-cysteine-methyl ester + H2O -> farnesylcysteine  (system)

16. HMR_7170, EC 1.8.3.5, 1.8.3.6
   farnesylcysteine + H2O + oxygen -> 2-trans,6-trans-farnesal + cysteine + H2O2  (system)
   Genes: PCYOX1